B_animalis_subsp_lactis_BI_07 (behzadk/ParaGEM): Starch and sucrose metabolism
Organism: an organism or community that the file does not name
3 reactions and 4 genes.
The model file names no subsystems; reactions are grouped by the subsystem or pathway that their identifiers have in BiGG, VMH, KEGG or MetaCyc, so a group may be only a fragment of its pathway.

reaction | equation | compartment | EC | gene rule | PMID
Beta-glucosidase | H2O + Cellobiose => 2 D-Glucose | cytosol | 3.2.1.74 | AFJ17364_1 or AFJ18843_1 | -
Alpha glucosidase | H2O + Maltose => 2 D-Glucose | cytosol | 3.2.1.20 | AFJ18865_1 or AFJ18879_1 | -
Maltose phosphorylase | Maltose + Phosphate => D-Glucose + Beta D Glucose 1 phosphate | cytosol | 2.4.1.8 | - | -